Pyruvate metabolism in an organism or community that the file does not name
Subsystem of Model Exported from COBRA Toolbox (emilpaulitz/PCM), a genome-scale metabolic model of an organism or community that the file does not name. It holds 21 reactions and 7 genes.

- Succinate + Quinone + 0.447846 prot_standard -> 2 H+, proton + Hydroquinone + Fumarate in the chloroplast. succinate:quinone oxidoreductase (EC 1.3.5.1), no gene assigned. Imported from aragem model, gpr from Uniprot
- 2 Pyruvate + H+, proton + 1.04377 prot_G00906 -> 2-Acetolactate + CO2, carbon dioxide in the chloroplast. pyruvate:pyruvate acetaldehydetransferase (decarboxylating); (EC 2.2.1.6), encoded by ATYo_0_3G43890.
- NADH + [FA0705] CoA 2:0 [Acetyl coenzyme A] + H+, proton + 0.447846 prot_standard -> Acetaldehyde + CoA + NAD+ in the chloroplast. acetaldehyde:NAD+ oxidoreductase (CoA-acetylating) (reversible) (EC 1.2.1.10), no gene assigned. Imported from aragem model, gpr from Uniprot
- Acetaldehyde + CoA + NAD+ + 0.447846 prot_standard -> NADH + [FA0705] CoA 2:0 [Acetyl coenzyme A] + H+, proton in the chloroplast. acetaldehyde:NAD+ oxidoreductase (CoA-acetylating) (EC 1.2.1.10), no gene assigned. Imported from aragem model, gpr from Uniprot
- H2O, water + [FA0705] CoA 2:0 [Acetyl coenzyme A] + 3-Methyl-2-oxobutanoate + 0.0353574 prot_G00287 -> H+, proton + alpha-Isopropylmalate + CoA in the chloroplast. acetyl-CoA:3-methyl-2-oxobutanoate C-acetyltransferase (thioester-hydrolysing, carboxymethyl-forming); (EC 2.3.3.13), encoded by ATYo_0_1G27420.
- NADPH + Oxaloacetate + H+, proton + 0.00736568 prot_G01391 -> NADP+ + Malate in the chloroplast. (S)-malate:NADP+ oxidoreductase (reversible) (EC 1.1.1.82), encoded by ATYo_0_5G57020.
- Malate + NAD+ + 0.447846 prot_standard -> NADH + Pyruvate + CO2, carbon dioxide in the chloroplast. (S)-malate:NAD+ oxidoreductase (decarboxylating) (EC 1.1.1.38, 1.1.1.39), no gene assigned. Imported from aragem model, gpr from Uniprot
- H2O, water + Adenosine 5-triphosphate + Pyruvate + 0.447846 prot_standard -> Adenosine 5-monophosphate + Orthophosphate + Phosphoenolpyruvate + 2 H+, proton in the chloroplast. ATP:pyruvate,water phosphotransferase (EC 2.7.9.2), no gene assigned. Evidence and GPR from Uniprot or BRENDA
- Orthophosphate + Oxaloacetate + H+, proton + 0.447846 prot_standard -> H2O, water + Phosphoenolpyruvate + CO2, carbon dioxide in the chloroplast. phosphate:oxaloacetate carboxy-lyase (adding phosphate;phosphoenolpyruvate-forming) (EC 4.1.1.31), no gene assigned. Imported from aragem model, gpr from Uniprot
- H2O, water + Methylglyoxal + NAD+ + 0.447846 prot_standard -> NADH + Pyruvate + 2 H+, proton in the chloroplast. pyruvaldehyde:NAD+ oxidoreductase; (EC 1.2.1.22, 1.2.1.23), no gene assigned. Evidence and GPR from Uniprot or BRENDA
- Adenosine 5-triphosphate + Pyruvate + Bicarbonate + 0.447846 prot_standard -> Adenosine 5-diphosphate + Orthophosphate + Oxaloacetate + H+, proton in the chloroplast. pyruvate:carbon-dioxide ligase (ADP-forming) (EC 6.4.1.1), no gene assigned. Evidence and GPR from Uniprot or BRENDA
- Glutathione + H+, proton + Methylglyoxal + 0.00597787 prot_Q8W593 -> (R)-S-Lactoylglutathione in the chloroplast. (R)-S-Lactoylglutathione methylglyoxal-lyase (isomerizing) (reversible) (EC 4.4.1.5), encoded by At1g67280.
- (R)-S-Lactoylglutathione + 0.153322 prot_Q8W593 -> Glutathione + H+, proton + Methylglyoxal in the chloroplast. (R)-S-Lactoylglutathione methylglyoxal-lyase (isomerizing) (EC 4.4.1.5), encoded by At1g67280.
- H2O, water + NADP+ + Methylglyoxal + 0.447846 prot_standard -> NADPH + Pyruvate + 2 H+, proton in the chloroplast. 2-oxopropanal:NADP+ oxidoreductase (EC 1.2.1.49), no gene assigned. Evidence and GPR from Uniprot or BRENDA
- H2O, water + Acetaldehyde + NAD+ + 0.0696447 prot_Q8W033 -> Acetate + NADH + 2 H+, proton in the chloroplast. acetaldehyde:NAD+ oxidoreductase (EC 1.2.1.3, 1.2.1.5), encoded by At4g34240. Imported from aragem model, gpr from Uniprot
- H2O, water + NADP+ + Acetaldehyde + 0.447846 prot_standard -> Acetate + NADPH + 2 H+, proton in the chloroplast. acetaldehyde:NADP+ oxidoreductase (EC 1.2.1.4, 1.2.1.5), no gene assigned. Imported from aragem model, gpr from Uniprot
- H2O, water + Fumarate + 0.447846 prot_standard -> Malate in the chloroplast. (S)-malate hydro-lyase (fumarate-forming) (reversible) (EC 4.2.1.2), no gene assigned. Imported from aragem model, gpr from Uniprot
- NADP+ + Malate + 0.00736568 prot_G01391 -> NADPH + Oxaloacetate + H+, proton in the chloroplast. (S)-malate:NADP+ oxidoreductase (EC 1.1.1.82), encoded by ATYo_0_5G57020.
- Malate + 0.447846 prot_standard -> H2O, water + Fumarate in the chloroplast. (S)-malate hydro-lyase (fumarate-forming) (EC 4.2.1.2), no gene assigned. Imported from aragem model, gpr from Uniprot
- H2O, water + [FA0705] CoA 2:0 [Acetyl coenzyme A] + 3-Methyl-2-oxobutanoate + 0.034979 prot_G00155 -> H+, proton + alpha-Isopropylmalate + CoA in the chloroplast. acetyl-CoA:3-methyl-2-oxobutanoate C-acetyltransferase (thioester-hydrolysing, carboxymethyl-forming); (EC 2.3.3.13), encoded by ATYo_0_1G66430.
- H2O, water + [FA0705] CoA 2:0 [Acetyl coenzyme A] + 3-Methyl-2-oxobutanoate + 0.0282741 prot_G01223 -> H+, proton + alpha-Isopropylmalate + CoA in the chloroplast. acetyl-CoA:3-methyl-2-oxobutanoate C-acetyltransferase (thioester-hydrolysing, carboxymethyl-forming); (EC 2.3.3.13), encoded by ATYo_0_5G29750.

Genes: ATYo_0_3G43890, ATYo_0_5G57020, At4g34240, ATYo_0_1G27420, ATYo_0_1G66430, ATYo_0_5G29750, At1g67280